One subsystem of Path2Models BMID000000141849, a genome-scale metabolic model of Staphylothermus marinus (strain ATCC 43588 / DSM 3639 / F1): 1 reaction and 1 gene.
The model assigns no subsystems; reactions are grouped by the KEGG pathway of their KEGG reaction, so a group may be only a fragment of its pathway. Arrows are two-way because the pipeline did not curate directions.

1. Succinyl-CoA:acetyl-CoA C-acyltransferase, EC 2.3.1.-, 2.3.1.16, 2.3.1.174
   CoA + 3-oxoadipyl-CoA(5-) <=> acetyl-CoA(4-) + succinyl-CoA(5-)  (intracellular)
   Genes: SMAR_RS07405
   KEGG R00829

Subsystem: Benzoate degradation